Fatty acid biosynthesis - Mesorhizobium sp. 131-2-1
KEGG pathway mesx00061
Organism: Mesorhizobium sp. 131-2-1
Projected from a reference pathway through KEGG orthologs, so not all of it need apply to this organism.
Only part of this genome's gene assignments is listed here.
Class: Metabolism > Lipid metabolism

## Reactions
  (3R)-3-Hydroxybutanoyl-[acyl-carrier protein] <=> But-2-enoyl-[acyl-carrier protein]. (3R)-3-Hydroxybutanoyl-[acyl-carrier protein] <=> But-2-enoyl-[acyl-carrier protein] + H2O (R04428, EC 4.2.1.59). Catalysed by 3-hydroxyacyl-[acyl-carrier protein] dehydratase / trans-2-decenoyl-[acyl-carrier protein] isomerase: fabA (MesoLj131a_00130).
  (3R)-3-Hydroxyhexanoyl-[acyl-carrier protein] <=> trans-Hex-2-enoyl-[acp]. (3R)-3-Hydroxyhexanoyl-[acyl-carrier protein] <=> trans-Hex-2-enoyl-[acp] + H2O (R04954, EC 4.2.1.59). Catalysed by 3-hydroxyacyl-[acyl-carrier protein] dehydratase / trans-2-decenoyl-[acyl-carrier protein] isomerase: fabA.
  (3R)-3-Hydroxyoctanoyl-[acyl-carrier protein] <=> trans-Oct-2-enoyl-[acp]. (3R)-3-Hydroxyoctanoyl-[acyl-carrier protein] <=> trans-Oct-2-enoyl-[acp] + H2O (R04537, EC 4.2.1.59). Catalysed by 3-hydroxyacyl-[acyl-carrier protein] dehydratase / trans-2-decenoyl-[acyl-carrier protein] isomerase: fabA.
  (3R)-3-Hydroxydecanoyl-[acyl-carrier protein] <=> trans-Dec-2-enoyl-[acp]. (3R)-3-Hydroxydecanoyl-[acyl-carrier protein] <=> trans-Dec-2-enoyl-[acp] + H2O (R04535, EC 4.2.1.59). Catalysed by 3-hydroxyacyl-[acyl-carrier protein] dehydratase / trans-2-decenoyl-[acyl-carrier protein] isomerase: fabA.
  (3R)-3-Hydroxydodecanoyl-[acyl-carrier protein] <=> trans-Dodec-2-enoyl-[acp]. (3R)-3-Hydroxydodecanoyl-[acyl-carrier protein] <=> trans-Dodec-2-enoyl-[acp] + H2O (R04965, EC 4.2.1.59). Catalysed by 3-hydroxyacyl-[acyl-carrier protein] dehydratase / trans-2-decenoyl-[acyl-carrier protein] isomerase: fabA.
  (3R)-3-Hydroxytetradecanoyl-[acyl-carrier protein] <=> trans-Tetradec-2-enoyl-[acp]. (3R)-3-Hydroxytetradecanoyl-[acyl-carrier protein] <=> trans-Tetradec-2-enoyl-[acp] + H2O (R04568, EC 4.2.1.59). Catalysed by 3-hydroxyacyl-[acyl-carrier protein] dehydratase / trans-2-decenoyl-[acyl-carrier protein] isomerase: fabA.
  (3R)-3-Hydroxypalmitoyl-[acyl-carrier protein] <=> trans-Hexadec-2-enoyl-[acp]. (3R)-3-Hydroxypalmitoyl-[acyl-carrier protein] <=> trans-Hexadec-2-enoyl-[acp] + H2O (R04544, EC 4.2.1.59). Catalysed by 3-hydroxyacyl-[acyl-carrier protein] dehydratase / trans-2-decenoyl-[acyl-carrier protein] isomerase: fabA.
  Acetyl-CoA <=> Malonyl-CoA. ATP + Acetyl-CoA + HCO3- <=> ADP + Orthophosphate + Malonyl-CoA (R00742, EC 6.4.1.2). Catalysed by acetyl-CoA carboxylase, biotin carboxylase subunit: MesoLj131a_32830; acetyl-CoA carboxylase carboxyl transferase subunit beta: accD (MesoLj131a_05900).
  (3R)-3-Hydroxyacyl-[acyl-carrier protein] <=> trans-2,3-Dehydroacyl-[acyl-carrier protein]. (3R)-3-Hydroxyacyl-[acyl-carrier protein] <=> trans-2,3-Dehydroacyl-[acyl-carrier protein] + H2O (R10208, EC 4.2.1.59). Catalysed by 3-hydroxyacyl-[acyl-carrier protein] dehydratase / trans-2-decenoyl-[acyl-carrier protein] isomerase: fabA.
  trans-Dec-2-enoyl-[acp] <=> cis-Dec-3-enoyl-[acp] (R07639, EC 5.3.3.14). Catalysed by 3-hydroxyacyl-[acyl-carrier protein] dehydratase / trans-2-decenoyl-[acyl-carrier protein] isomerase: fabA.
